Pathway: Biosynthesis of secondary metabolites - Microbacterium galbinum (part 1 of 2)
KEGG pathway mgab01110
Organism: Microbacterium galbinum (Prokaryotes > Bacteria > Actinomycetota > Microbacterium)
Genes are placed on KEGG's reference pathway by orthology. The organism may not use every step.
Only part of this genome's gene assignments is listed here.
Class: Pathway map

Valine/isoleucine biosynthesis, pyruvate => valine / 2-oxobutanoate => isoleucine (module M00019, complete in this genome):
1. Pyruvate <=> (S)-2-Acetolactate. (S)-2-Acetolactate + CO2 <=> 2 Pyruvate (R00226, EC 2.2.1.6). Catalysed by acetolactate synthase I/II/III large subunit: KV396_13490; acetolactate synthase I/III small subunit: ilvN (KV396_13495).
2. (S)-2-Acetolactate <=> 3-Hydroxy-3-methyl-2-oxobutanoic acid (R05071, EC 1.1.1.86). Catalysed by ketol-acid reductoisomerase: ilvC (KV396_13500).
3. 3-Hydroxy-3-methyl-2-oxobutanoic acid <=> (R)-2,3-Dihydroxy-3-methylbutanoate. (R)-2,3-Dihydroxy-3-methylbutanoate + NADP+ <=> 3-Hydroxy-3-methyl-2-oxobutanoic acid + NADPH + H+ (R04440, EC 1.1.1.86). Catalysed by ketol-acid reductoisomerase: ilvC.
- Alternative to steps 2-3: (S)-2-Acetolactate => (R)-2,3-Dihydroxy-3-methylbutanoate. (R)-2,3-Dihydroxy-3-methylbutanoate + NADP+ <=> (S)-2-Acetolactate + NADPH + H+ (R04439, EC 1.1.1.86). Catalysed by ketol-acid reductoisomerase: ilvC.
4. (R)-2,3-Dihydroxy-3-methylbutanoate <=> 3-Methyl-2-oxobutanoic acid. (R)-2,3-Dihydroxy-3-methylbutanoate <=> 3-Methyl-2-oxobutanoic acid + H2O (R04441, EC 4.2.1.9). Catalysed by dihydroxy-acid dehydratase: ilvD (KV396_06625), ilvD (KV396_13485).
5. 3-Methyl-2-oxobutanoic acid <=> L-Valine. L-Valine + 2-Oxoglutarate <=> 3-Methyl-2-oxobutanoic acid + L-Glutamate (R01214, EC 2.6.1.42). Catalysed by branched-chain amino acid aminotransferase: KV396_13550.
6. New starting compound: 2-Oxobutanoate <=> (S)-2-Aceto-2-hydroxybutanoate. Pyruvate + 2-Oxobutanoate <=> (S)-2-Aceto-2-hydroxybutanoate + CO2 (R08648, EC 2.2.1.6). Catalysed by acetolactate synthase I/II/III large subunit: KV396_13490; acetolactate synthase I/III small subunit: ilvN.
7. (S)-2-Aceto-2-hydroxybutanoate <=> (R)-3-Hydroxy-3-methyl-2-oxopentanoate (R05069, EC 1.1.1.86). Catalysed by ketol-acid reductoisomerase: ilvC.
8. (R)-3-Hydroxy-3-methyl-2-oxopentanoate <=> (R)-2,3-Dihydroxy-3-methylpentanoate. (R)-2,3-Dihydroxy-3-methylpentanoate + NADP+ <=> (R)-3-Hydroxy-3-methyl-2-oxopentanoate + NADPH + H+ (R05068, EC 1.1.1.86). Catalysed by ketol-acid reductoisomerase: ilvC.
9. (R)-2,3-Dihydroxy-3-methylpentanoate <=> (S)-3-Methyl-2-oxopentanoic acid. (R)-2,3-Dihydroxy-3-methylpentanoate <=> (S)-3-Methyl-2-oxopentanoic acid + H2O (R05070, EC 4.2.1.9). Catalysed by dihydroxy-acid dehydratase: ilvD.
10. (S)-3-Methyl-2-oxopentanoic acid <=> L-Isoleucine. L-Isoleucine + 2-Oxoglutarate <=> (S)-3-Methyl-2-oxopentanoic acid + L-Glutamate (R02199, EC 2.6.1.42). Catalysed by branched-chain amino acid aminotransferase: KV396_13550.

Histidine biosynthesis, PRPP => histidine (module M00026, complete in this genome):
1. 5-Phospho-alpha-D-ribose 1-diphosphate <=> 1-(5-Phospho-D-ribosyl)-ATP. 1-(5-Phospho-D-ribosyl)-ATP + Diphosphate <=> ATP + 5-Phospho-alpha-D-ribose 1-diphosphate (R01071, EC 2.4.2.17). Catalysed by ATP phosphoribosyltransferase: hisG (KV396_14595).
2. 1-(5-Phospho-D-ribosyl)-ATP <=> Phosphoribosyl-AMP. 1-(5-Phospho-D-ribosyl)-ATP + H2O <=> Phosphoribosyl-AMP + Diphosphate (R04035, EC 3.6.1.31). Catalysed by phosphoribosyl-ATP pyrophosphohydrolase: KV396_14600.
3. Phosphoribosyl-AMP <=> 5-(5-Phospho-D-ribosylaminoformimino)-1-(5-phosphoribosyl)-imidazole-4-carboxamide. Phosphoribosyl-AMP + H2O <=> 5-(5-Phospho-D-ribosylaminoformimino)-1-(5-phosphoribosyl)-imidazole-4-carboxamide (R04037, EC 3.5.4.19). Catalysed by phosphoribosyl-AMP cyclohydrolase: hisI (KV396_14585).
4. 5-(5-Phospho-D-ribosylaminoformimino)-1-(5-phosphoribosyl)-imidazole-4-carboxamide <=> N-(5'-Phospho-D-1'-ribulosylformimino)-5-amino-1-(5''-phospho-D-ribosyl)-4-imidazolecarboxamide (R04640, EC 5.3.1.16). Catalysed by phosphoribosyl isomerase A: priA (KV396_00790).
5. N-(5'-Phospho-D-1'-ribulosylformimino)-5-amino-1-(5''-phospho-D-ribosyl)-4-imidazolecarboxamide <=> D-erythro-1-(Imidazol-4-yl)glycerol 3-phosphate. N-(5'-Phospho-D-1'-ribulosylformimino)-5-amino-1-(5''-phospho-D-ribosyl)-4-imidazolecarboxamide + L-Glutamine <=> D-erythro-1-(Imidazol-4-yl)glycerol 3-phosphate + 1-(5'-Phosphoribosyl)-5-amino-4-imidazolecarboxamide + L-Glutamate (R04558, EC 4.3.2.10). Catalysed by imidazole glycerol-phosphate synthase subunit HisF: hisF (KV396_14590); imidazole glycerol-phosphate synthase subunit HisH: hisH (KV396_00795).
6. D-erythro-1-(Imidazol-4-yl)glycerol 3-phosphate <=> 3-(Imidazol-4-yl)-2-oxopropyl phosphate. D-erythro-1-(Imidazol-4-yl)glycerol 3-phosphate <=> 3-(Imidazol-4-yl)-2-oxopropyl phosphate + H2O (R03457, EC 4.2.1.19). Catalysed by imidazoleglycerol-phosphate dehydratase: hisB (KV396_00800).
7. 3-(Imidazol-4-yl)-2-oxopropyl phosphate <=> L-Histidinol phosphate. L-Histidinol phosphate + 2-Oxoglutarate <=> 3-(Imidazol-4-yl)-2-oxopropyl phosphate + L-Glutamate (R03243, EC 2.6.1.9). Catalysed by histidinol-phosphate aminotransferase: KV396_00805, KV396_05790.
8. L-Histidinol phosphate <=> L-Histidinol. L-Histidinol phosphate + H2O <=> L-Histidinol + Orthophosphate (R03013, EC 3.1.3.15). Catalysed by histidinol-phosphatase: KV396_13405.
9. L-Histidinol <=> L-Histidinal. L-Histidinol + NAD+ <=> L-Histidinal + NADH + H+ (R03012, EC 1.1.1.23). Catalysed by histidinol dehydrogenase: hisD (KV396_16615).
10. L-Histidinal <=> L-Histidine. L-Histidinal + H2O + NAD+ <=> L-Histidine + NADH + H+ (R01163, EC 1.1.1.23). Catalysed by histidinol dehydrogenase: hisD.

Shikimate pathway, phosphoenolpyruvate + erythrose-4P => chorismate (module M00022, complete in this genome):
1. Phosphoenolpyruvate + D-Erythrose 4-phosphate <=> 2-Dehydro-3-deoxy-D-arabino-heptonate 7-phosphate. Phosphoenolpyruvate + D-Erythrose 4-phosphate + H2O <=> 2-Dehydro-3-deoxy-D-arabino-heptonate 7-phosphate + Orthophosphate (R01826, EC 2.5.1.54). Catalysed by 3-deoxy-7-phosphoheptulonate synthase: KV396_00015.
2. 2-Dehydro-3-deoxy-D-arabino-heptonate 7-phosphate <=> 3-Dehydroquinate. 2-Dehydro-3-deoxy-D-arabino-heptonate 7-phosphate <=> 3-Dehydroquinate + Orthophosphate (R03083, EC 4.2.3.4). Catalysed by 3-dehydroquinate synthase: aroB (KV396_14705).
3. 3-Dehydroquinate <=> 3-Dehydroshikimate. 3-Dehydroquinate <=> 3-Dehydroshikimate + H2O (R03084, EC 4.2.1.10). Catalysed by 3-dehydroquinate dehydratase II: aroQ (KV396_14700).
4. 3-Dehydroshikimate <=> Shikimate. Shikimate + NADP+ <=> 3-Dehydroshikimate + NADPH + H+ (R02413, EC 1.1.1.25). Catalysed by shikimate dehydrogenase: KV396_06950.
5. Shikimate <=> Shikimate 3-phosphate. ATP + Shikimate <=> ADP + Shikimate 3-phosphate (R02412, EC 2.7.1.71). Catalysed by shikimate kinase: KV396_14710.
6. Shikimate 3-phosphate <=> 5-O-(1-Carboxyvinyl)-3-phosphoshikimate. Phosphoenolpyruvate + Shikimate 3-phosphate <=> Orthophosphate + 5-O-(1-Carboxyvinyl)-3-phosphoshikimate (R03460, EC 2.5.1.19). Catalysed by 3-phosphoshikimate 1-carboxyvinyltransferase: aroA (KV396_12565).
7. 5-O-(1-Carboxyvinyl)-3-phosphoshikimate <=> Chorismate. 5-O-(1-Carboxyvinyl)-3-phosphoshikimate <=> Chorismate + Orthophosphate (R01714, EC 4.2.3.5). Catalysed by chorismate synthase: aroC (KV396_14715).

Glyoxylate cycle (module M00012, complete in this genome):
1. Acetyl-CoA + Oxaloacetate <=> Citrate. Citrate + CoA <=> Acetyl-CoA + H2O + Oxaloacetate (R00351, EC 2.3.3.1, 2.3.3.5). Catalysed by citrate synthase: KV396_12030; 2-methylcitrate synthase: KV396_04325.
2. Citrate <=> cis-Aconitate. Citrate <=> cis-Aconitate + H2O (R01325, EC 4.2.1.3). Catalysed by aconitate hydratase A / 2-methylisocitrate dehydratase: KV396_15160.
3. cis-Aconitate <=> Isocitrate. Isocitrate <=> cis-Aconitate + H2O (R01900, EC 4.2.1.3). Catalysed by aconitate hydratase A / 2-methylisocitrate dehydratase: KV396_15160.
4. Isocitrate <=> Glyoxylate. Isocitrate <=> Succinate + Glyoxylate (R00479, EC 4.1.3.1). Catalysed by isocitrate/methylisocitrate lyase: aceA (KV396_02615).
5. Acetyl-CoA + Glyoxylate <=> (S)-Malate. (S)-Malate + CoA <=> Acetyl-CoA + H2O + Glyoxylate (R00472, EC 2.3.3.9). Catalysed by malate synthase: aceB (KV396_02620).
6. (S)-Malate <=> Oxaloacetate. (S)-Malate + NAD+ <=> Oxaloacetate + NADH + H+ (R00342, EC 1.1.1.37). Catalysed by malate dehydrogenase: KV396_09210.

Threonine biosynthesis, aspartate => homoserine => threonine (module M00018, complete in this genome):
1. L-Aspartate <=> 4-Phospho-L-aspartate. ATP + L-Aspartate <=> ADP + 4-Phospho-L-aspartate (R00480, EC 2.7.2.4). Catalysed by aspartate kinase: KV396_02315.
2. 4-Phospho-L-aspartate <=> L-Aspartate 4-semialdehyde. L-Aspartate 4-semialdehyde + Orthophosphate + NADP+ <=> 4-Phospho-L-aspartate + NADPH + H+ (R02291, EC 1.2.1.11). Catalysed by aspartate-semialdehyde dehydrogenase: KV396_02310.
3. L-Aspartate 4-semialdehyde <=> L-Homoserine. L-Homoserine + NAD+ <=> L-Aspartate 4-semialdehyde + NADH + H+ (R01773, EC 1.1.1.3). Catalysed by homoserine dehydrogenase: KV396_12840. Alternatively: L-Homoserine + NADP+ <=> L-Aspartate 4-semialdehyde + NADPH + H+ (R01775, EC 1.1.1.3). Catalysed by homoserine dehydrogenase: KV396_12840.
4. L-Homoserine <=> O-Phospho-L-homoserine. ATP + L-Homoserine <=> ADP + O-Phospho-L-homoserine (R01771, EC 2.7.1.39). Catalysed by homoserine kinase: thrB (KV396_12845).
5. O-Phospho-L-homoserine <=> L-Threonine. O-Phospho-L-homoserine + H2O <=> L-Threonine + Orthophosphate (R01466, EC 4.2.3.1). Catalysed by threonine synthase: thrC (KV396_10170).

Ornithine-ammonia cycle (module M00978, complete in this genome):
1. Ammonia <=> L-Glutamine. ATP + L-Glutamate + Ammonia <=> ADP + Orthophosphate + L-Glutamine (R00253, EC 6.3.1.2). Catalysed by glutamine synthetase: KV396_01685, glnA (KV396_15295), glnA (KV396_15345).
2. L-Glutamine <=> Carbamoyl phosphate. 2 ATP + L-Glutamine + HCO3- + H2O <=> 2 ADP + Orthophosphate + L-Glutamate + Carbamoyl phosphate (R00575, EC 6.3.5.5). Catalysed by carbamoyl-phosphate synthase large subunit: KV396_10810, carB (KV396_14645); carbamoyl-phosphate synthase small subunit: carA (KV396_14650).
3. Carbamoyl phosphate <=> L-Citrulline. Carbamoyl phosphate + L-Ornithine <=> Orthophosphate + L-Citrulline (R01398, EC 2.1.3.3). Catalysed by ornithine carbamoyltransferase: argF (KV396_00665).
4. L-Citrulline <=> N-(L-Arginino)succinate. ATP + L-Citrulline + L-Aspartate <=> AMP + Diphosphate + N-(L-Arginino)succinate (R01954, EC 6.3.4.5). Catalysed by argininosuccinate synthase: argG (KV396_07100).
5. N-(L-Arginino)succinate <=> L-Arginine. N-(L-Arginino)succinate <=> Fumarate + L-Arginine (R01086, EC 4.3.2.1). Catalysed by argininosuccinate lyase: argH (KV396_00660).
6. L-Arginine <=> CO2 + Ammonia. L-Arginine + 2 H2O <=> L-Ornithine + CO2 + 2 Ammonia (R13308, EC 3.5.3.27). Catalysed by arginine dihydrolase: KV396_04110.

Leucine biosynthesis, 2-oxoisovalerate => 2-oxoisocaproate (module M00432, complete in this genome):
1. 3-Methyl-2-oxobutanoic acid + Acetyl-CoA <=> alpha-Isopropylmalate. alpha-Isopropylmalate + CoA <=> Acetyl-CoA + 3-Methyl-2-oxobutanoic acid + H2O (R01213, EC 2.3.3.13). Catalysed by 2-isopropylmalate synthase: leuA (KV396_15905).
2. alpha-Isopropylmalate <=> (2R,3S)-3-Isopropylmalate. alpha-Isopropylmalate <=> 2-Isopropylmaleate + H2O (R03968, EC 4.2.1.33). Catalysed by 3-isopropylmalate/(R)-2-methylmalate dehydratase large subunit: leuC (KV396_13660); 3-isopropylmalate/(R)-2-methylmalate dehydratase small subunit: leuD (KV396_13665). Then: (2R,3S)-3-Isopropylmalate <=> 2-Isopropylmaleate + H2O (R04001, EC 4.2.1.33). Catalysed by 3-isopropylmalate/(R)-2-methylmalate dehydratase large subunit: leuC; 3-isopropylmalate/(R)-2-methylmalate dehydratase small subunit: leuD.
3. (2R,3S)-3-Isopropylmalate => 4-Methyl-2-oxopentanoate. (2R,3S)-3-Isopropylmalate + NAD+ <=> (2S)-2-Isopropyl-3-oxosuccinate + NADH + H+ (R04426, EC 1.1.1.85). Catalysed by 3-isopropylmalate dehydrogenase: KV396_13545. Then: 4-Methyl-2-oxopentanoate + CO2 <=> (2S)-2-Isopropyl-3-oxosuccinate (R01652). Non-enzymatic.

dTDP-L-Rha biosynthesis, Glc-1P => dTDP-L-Rha (module M00793, complete in this genome):
1. D-Glucose 1-phosphate <=> dTDP-glucose. dTTP + D-Glucose 1-phosphate <=> Diphosphate + dTDP-glucose (R02328, EC 2.7.7.24). Catalysed by glucose-1-phosphate thymidylyltransferase: rfbA (KV396_12315).
2. dTDP-glucose <=> dTDP-4-oxo-6-deoxy-D-glucose. dTDP-glucose <=> dTDP-4-oxo-6-deoxy-D-glucose + H2O (R06513, EC 4.2.1.46). Catalysed by dTDP-glucose 4,6-dehydratase: rfbB (KV396_12310).
3. dTDP-4-oxo-6-deoxy-D-glucose <=> dTDP-4-dehydro-beta-L-rhamnose (R06514, EC 5.1.3.13). Catalysed by dTDP-4-dehydrorhamnose 3,5-epimerase/reductase: KV396_12305.
4. dTDP-4-dehydro-beta-L-rhamnose <=> dTDP-L-rhamnose. dTDP-L-rhamnose + NADP+ <=> dTDP-4-dehydro-beta-L-rhamnose + NADPH + H+ (R02777, EC 1.1.1.133). Catalysed by dTDP-4-dehydrorhamnose 3,5-epimerase/reductase: KV396_12305.

Cysteine biosynthesis, serine => cysteine (module M00021, complete in this genome):
1. L-Serine <=> O-Acetyl-L-serine. L-Serine + Acetyl-CoA <=> O-Acetyl-L-serine + CoA (R00586, EC 2.3.1.30). Catalysed by serine O-acetyltransferase: cysE (KV396_12865).
2. O-Acetyl-L-serine + Hydrogen sulfide <=> L-Cysteine. O-Acetyl-L-serine + Hydrogen sulfide <=> L-Cysteine + Acetate (R00897, EC 2.5.1.47). Catalysed by cysteine synthase: KV396_04500, cysK (KV396_12870).

Riboflavin biosynthesis, plants and bacteria, GTP => riboflavin/FMN/FAD (module M00125, partly present):
1. GTP <=> 2,5-Diamino-6-(5-phospho-D-ribosylamino)pyrimidin-4(3H)-one. GTP + 4 H2O <=> Formate + 2,5-Diamino-6-(5-phospho-D-ribosylamino)pyrimidin-4(3H)-one + 2 Orthophosphate (R00425, EC 3.5.4.25). Catalysed by GTP cyclohydrolase II: KV396_05845; 3,4-dihydroxy 2-butanone 4-phosphate synthase / GTP cyclohydrolase II: ribA (KV396_11465).
2. 2,5-Diamino-6-(5-phospho-D-ribosylamino)pyrimidin-4(3H)-one <=> 5-Amino-6-(5'-phosphoribosylamino)uracil. 2,5-Diamino-6-(5-phospho-D-ribosylamino)pyrimidin-4(3H)-one + H2O <=> 5-Amino-6-(5'-phosphoribosylamino)uracil + Ammonia (R03459, EC 3.5.4.26). Catalysed by diaminohydroxyphosphoribosylaminopyrimidine deaminase / 5-amino-6-(5-phosphoribosylamino)uracil reductase: ribD (KV396_11475).
3. 5-Amino-6-(5'-phosphoribosylamino)uracil <=> 5-Amino-6-(5'-phospho-D-ribitylamino)uracil. 5-Amino-6-(5'-phospho-D-ribitylamino)uracil + NADP+ <=> 5-Amino-6-(5'-phosphoribosylamino)uracil + NADPH + H+ (R03458, EC 1.1.1.193). Catalysed by diaminohydroxyphosphoribosylaminopyrimidine deaminase / 5-amino-6-(5-phosphoribosylamino)uracil reductase: ribD.
4. 5-Amino-6-(5'-phospho-D-ribitylamino)uracil <=> 5-Amino-6-(1-D-ribitylamino)uracil. Reaction R07280.
5. New starting compound: D-Ribulose 5-phosphate <=> L-3,4-Dihydroxybutan-2-one 4-phosphate. D-Ribulose 5-phosphate <=> L-3,4-Dihydroxybutan-2-one 4-phosphate + Formate (R07281, EC 4.1.99.12). Catalysed by 3,4-dihydroxy 2-butanone 4-phosphate synthase / GTP cyclohydrolase II: ribA.
6. 5-Amino-6-(1-D-ribitylamino)uracil + L-3,4-Dihydroxybutan-2-one 4-phosphate <=> 6,7-Dimethyl-8-(D-ribityl)lumazine. 5-Amino-6-(1-D-ribitylamino)uracil + L-3,4-Dihydroxybutan-2-one 4-phosphate <=> 6,7-Dimethyl-8-(D-ribityl)lumazine + 2 H2O + Orthophosphate (R04457, EC 2.5.1.78). Catalysed by 6,7-dimethyl-8-ribityllumazine synthase: ribH (KV396_11460).
7. 6,7-Dimethyl-8-(D-ribityl)lumazine <=> Riboflavin. 2 6,7-Dimethyl-8-(D-ribityl)lumazine <=> Riboflavin + 5-Amino-6-(1-D-ribitylamino)uracil (R00066, EC 2.5.1.9). Catalysed by riboflavin synthase: KV396_11470.
8. Riboflavin <=> FMN. ATP + Riboflavin <=> ADP + FMN (R00549, EC 2.7.1.26). Catalysed by riboflavin kinase / FMN adenylyltransferase: KV396_13075.
9. FMN <=> FAD. ATP + FMN <=> Diphosphate + FAD (R00161, EC 2.7.7.2). Catalysed by riboflavin kinase / FMN adenylyltransferase: KV396_13075.

Heme biosynthesis, plants and bacteria, glutamate => heme (module M00121, partly present):
1. L-Glutamate <=> L-Glutamyl-tRNA(Glu). tRNA(Glu) + L-Glutamate + ATP <=> L-Glutamyl-tRNA(Glu) + Diphosphate + AMP (R05578, EC 6.1.1.17). Catalysed by glutamyl-tRNA synthetase: gltX (KV396_13570).
2. L-Glutamyl-tRNA(Glu) <=> (S)-4-Amino-5-oxopentanoate. L-Glutamyl-tRNA(Glu) + NADPH + H+ <=> (S)-4-Amino-5-oxopentanoate + tRNA(Glu) + NADP+ (R04109, EC 1.2.1.70). Catalysed by glutamyl-tRNA reductase: KV396_04670.
3. (S)-4-Amino-5-oxopentanoate <=> 5-Aminolevulinate. 5-Aminolevulinate <=> (S)-4-Amino-5-oxopentanoate (R02272, EC 5.4.3.8). Catalysed by glutamate-1-semialdehyde 2,1-aminomutase: KV396_04620.
4. 5-Aminolevulinate <=> Porphobilinogen. 2 5-Aminolevulinate <=> Porphobilinogen + 2 H2O (R00036, EC 4.2.1.24). Catalysed by porphobilinogen synthase: hemB (KV396_04625).
5. Porphobilinogen <=> Hydroxymethylbilane. 4 Porphobilinogen + H2O <=> Hydroxymethylbilane + 4 Ammonia (R00084, EC 2.5.1.61). Catalysed by hydroxymethylbilane synthase: hemC (KV396_04635).
6. Hydroxymethylbilane <=> Uroporphyrinogen III. Hydroxymethylbilane <=> Uroporphyrinogen III + H2O (R03165, EC 4.2.1.75). Catalysed by uroporphyrinogen-III synthase: KV396_04630.
7. Uroporphyrinogen III <=> Coproporphyrinogen III. Uroporphyrinogen III <=> Coproporphyrinogen III + 4 CO2 (R03197, EC 4.1.1.37). Catalysed by uroporphyrinogen decarboxylase: hemE (KV396_04665).
8. Coproporphyrinogen III <=> Protoporphyrinogen IX. Reaction R03220 or R06895.
9. Protoporphyrinogen IX => Protoporphyrin. Reaction R03222 or R09489 or R12605.
10. Protoporphyrin <=> Heme. Protoporphyrin + Fe2+ <=> Heme + 2 H+ (R00310, EC 4.98.1.1). Catalysed by protoporphyrin/coproporphyrin ferrochelatase: KV396_14140.

C5 isoprenoid biosynthesis, non-mevalonate pathway (module M00096, partly present):
1. D-Glyceraldehyde 3-phosphate + Pyruvate <=> 1-Deoxy-D-xylulose 5-phosphate. Pyruvate + D-Glyceraldehyde 3-phosphate <=> 1-Deoxy-D-xylulose 5-phosphate + CO2 (R05636, EC 2.2.1.7). Catalysed by 1-deoxy-D-xylulose-5-phosphate synthase: dxs (KV396_15155).
2. 1-Deoxy-D-xylulose 5-phosphate <=> 2-C-Methyl-D-erythritol 4-phosphate. 2-C-Methyl-D-erythritol 4-phosphate + NADP+ <=> 1-Deoxy-D-xylulose 5-phosphate + NADPH + H+ (R05688, EC 1.1.1.267). Catalysed by 1-deoxy-D-xylulose-5-phosphate reductoisomerase: dxr (KV396_12980).
3. 2-C-Methyl-D-erythritol 4-phosphate <=> 4-(Cytidine 5'-diphospho)-2-C-methyl-D-erythritol. 2-C-Methyl-D-erythritol 4-phosphate + CTP <=> 4-(Cytidine 5'-diphospho)-2-C-methyl-D-erythritol + Diphosphate (R05633, EC 2.7.7.60). Catalysed by 2-C-methyl-D-erythritol 4-phosphate cytidylyltransferase / 2-C-methyl-D-erythritol 2,4-cyclodiphosphate synthase: ispD (KV396_02030).
4. 4-(Cytidine 5'-diphospho)-2-C-methyl-D-erythritol <=> 2-Phospho-4-(cytidine 5'-diphospho)-2-C-methyl-D-erythritol. 4-(Cytidine 5'-diphospho)-2-C-methyl-D-erythritol + ATP <=> 2-Phospho-4-(cytidine 5'-diphospho)-2-C-methyl-D-erythritol + ADP (R05634, EC 2.7.1.148). Catalysed by 4-diphosphocytidyl-2-C-methyl-D-erythritol kinase: KV396_01355.
5. 2-Phospho-4-(cytidine 5'-diphospho)-2-C-methyl-D-erythritol <=> 2-C-Methyl-D-erythritol 2,4-cyclodiphosphate. 2-Phospho-4-(cytidine 5'-diphospho)-2-C-methyl-D-erythritol <=> 2-C-Methyl-D-erythritol 2,4-cyclodiphosphate + CMP (R05637, EC 4.6.1.12). Catalysed by 2-C-methyl-D-erythritol 4-phosphate cytidylyltransferase / 2-C-methyl-D-erythritol 2,4-cyclodiphosphate synthase: ispD.
6. 2-C-Methyl-D-erythritol 2,4-cyclodiphosphate <=> 1-Hydroxy-2-methyl-2-butenyl 4-diphosphate. 2-C-Methyl-D-erythritol 2,4-cyclodiphosphate + 2 Reduced ferredoxin <=> 1-Hydroxy-2-methyl-2-butenyl 4-diphosphate + H2O + 2 Oxidized ferredoxin (R08689, EC 1.17.7.1). Catalysed by (E)-4-hydroxy-3-methylbut-2-enyl-diphosphate synthase: ispG (KV396_13000). Alternatively: 1-Hydroxy-2-methyl-2-butenyl 4-diphosphate + H2O + Oxidized flavodoxin <=> 2-C-Methyl-D-erythritol 2,4-cyclodiphosphate + Reduced flavodoxin (R10859, EC 1.17.7.3). Catalysed by (E)-4-hydroxy-3-methylbut-2-enyl-diphosphate synthase: ispG.
7. 1-Hydroxy-2-methyl-2-butenyl 4-diphosphate <=> Isopentenyl diphosphate. 1-Hydroxy-2-methyl-2-butenyl 4-diphosphate + 2 Reduced ferredoxin + 2 H+ <=> Isopentenyl diphosphate + 2 Oxidized ferredoxin + H2O (R05884, EC 1.17.7.4). Catalysed by 4-hydroxy-3-methylbut-2-en-1-yl diphosphate reductase: KV396_11715.
8. Isopentenyl diphosphate <=> Dimethylallyl diphosphate. Reaction R01123.

Lysine biosynthesis, DAP aminotransferase pathway, aspartate => lysine (module M00527, partly present):
1. L-Aspartate <=> 4-Phospho-L-aspartate. Reaction R00480 (KV396_02315), as in step 1 of module M00018.
2. 4-Phospho-L-aspartate <=> L-Aspartate 4-semialdehyde. Reaction R02291 (KV396_02310), as in step 2 of module M00018.
3. L-Aspartate 4-semialdehyde <=> (2S,4S)-4-Hydroxy-2,3,4,5-tetrahydrodipicolinate. L-Aspartate 4-semialdehyde + Pyruvate <=> (2S,4S)-4-Hydroxy-2,3,4,5-tetrahydrodipicolinate + H2O (R10147, EC 4.3.3.7). Catalysed by 4-hydroxy-tetrahydrodipicolinate synthase: KV396_05005, dapA (KV396_13290).
4. (2S,4S)-4-Hydroxy-2,3,4,5-tetrahydrodipicolinate <=> 2,3,4,5-Tetrahydrodipicolinate. 2,3,4,5-Tetrahydrodipicolinate + NAD+ + H2O <=> (2S,4S)-4-Hydroxy-2,3,4,5-tetrahydrodipicolinate + NADH + H+ (R04198, EC 1.17.1.8). Catalysed by 4-hydroxy-tetrahydrodipicolinate reductase: dapB (KV396_13245). Alternatively: 2,3,4,5-Tetrahydrodipicolinate + NADP+ + H2O <=> (2S,4S)-4-Hydroxy-2,3,4,5-tetrahydrodipicolinate + NADPH + H+ (R04199, EC 1.17.1.8). Catalysed by 4-hydroxy-tetrahydrodipicolinate reductase: dapB.
5. 2,3,4,5-Tetrahydrodipicolinate <=> LL-2,6-Diaminoheptanedioate. Reaction R07613.
6. LL-2,6-Diaminoheptanedioate <=> meso-2,6-Diaminoheptanedioate (R02735, EC 5.1.1.7). Catalysed by diaminopimelate epimerase: dapF (KV396_13355).
7. meso-2,6-Diaminoheptanedioate <=> L-Lysine. meso-2,6-Diaminoheptanedioate <=> L-Lysine + CO2 (R00451, EC 4.1.1.20). Catalysed by diaminopimelate decarboxylase: lysA (KV396_12835).

Menaquinone biosynthesis, chorismate (+ polyprenyl-PP) => menaquinol (module M00116, partly present):
1. Chorismate <=> Isochorismate. Reaction R01717.
2. Isochorismate <=> 2-Succinyl-5-enolpyruvyl-6-hydroxy-3-cyclohexene-1-carboxylate. Isochorismate + 2-Oxoglutarate <=> 2-Succinyl-5-enolpyruvyl-6-hydroxy-3-cyclohexene-1-carboxylate + CO2 (R08165, EC 2.2.1.9). Catalysed by 2-succinyl-5-enolpyruvyl-6-hydroxy-3-cyclohexene-1-carboxylate synthase: menD (KV396_02960).
3. 2-Succinyl-5-enolpyruvyl-6-hydroxy-3-cyclohexene-1-carboxylate <=> (1R,6R)-6-Hydroxy-2-succinylcyclohexa-2,4-diene-1-carboxylate. Reaction R08166.
4. (1R,6R)-6-Hydroxy-2-succinylcyclohexa-2,4-diene-1-carboxylate <=> 2-Succinylbenzoate. 2-Succinylbenzoate + H2O <=> (1R,6R)-6-Hydroxy-2-succinylcyclohexa-2,4-diene-1-carboxylate (R04031, EC 4.2.1.113). Catalysed by o-succinylbenzoate synthase: KV396_10445.
5. 2-Succinylbenzoate <=> 2-Succinylbenzoyl-CoA. ATP + 2-Succinylbenzoate + CoA <=> AMP + Diphosphate + 2-Succinylbenzoyl-CoA (R04030, EC 6.2.1.26). Catalysed by o-succinylbenzoate---CoA ligase: KV396_10455.
6. 2-Succinylbenzoyl-CoA <=> 1,4-Dihydroxy-2-naphthoyl-CoA. 2-Succinylbenzoyl-CoA <=> 1,4-Dihydroxy-2-naphthoyl-CoA + H2O (R07263, EC 4.1.3.36). Catalysed by naphthoate synthase: KV396_10450.
7. 1,4-Dihydroxy-2-naphthoyl-CoA <=> 1,4-Dihydroxy-2-naphthoate. Reaction R07262.
8. 1,4-Dihydroxy-2-naphthoate + all-trans-Polyprenyl diphosphate <=> Demethylmenaquinol. all-trans-Polyprenyl diphosphate + 1,4-Dihydroxy-2-naphthoate <=> Demethylmenaquinol + Diphosphate + CO2 (R10757, EC 2.5.1.74). Catalysed by 1,4-dihydroxy-2-naphthoate polyprenyltransferase: KV396_03065.
9. Demethylmenaquinol <=> Menaquinol. Demethylmenaquinol + S-Adenosyl-L-methionine <=> Menaquinol + S-Adenosyl-L-homocysteine (R09736, EC 2.1.1.163). Catalysed by demethylmenaquinone methyltransferase / 2-methoxy-6-polyprenyl-1,4-benzoquinol methylase: KV396_02940.

Tryptophan biosynthesis, chorismate => tryptophan (module M00023, partly present):
1. Chorismate <=> Anthranilate. Reaction R00985 or R00986.
2. Anthranilate <=> N-(5-Phospho-D-ribosyl)anthranilate. N-(5-Phospho-D-ribosyl)anthranilate + Diphosphate <=> Anthranilate + 5-Phospho-alpha-D-ribose 1-diphosphate (R01073, EC 2.4.2.18). Catalysed by anthranilate phosphoribosyltransferase: trpD (KV396_16535).
3. N-(5-Phospho-D-ribosyl)anthranilate <=> 1-(2-Carboxyphenylamino)-1-deoxy-D-ribulose 5-phosphate (R03509, EC 5.3.1.24). Catalysed by phosphoribosyl isomerase A: priA.
4. 1-(2-Carboxyphenylamino)-1-deoxy-D-ribulose 5-phosphate <=> Indoleglycerol phosphate. 1-(2-Carboxyphenylamino)-1-deoxy-D-ribulose 5-phosphate <=> Indoleglycerol phosphate + CO2 + H2O (R03508, EC 4.1.1.48). Catalysed by indole-3-glycerol phosphate synthase: trpC (KV396_14570).
5. Indoleglycerol phosphate <=> L-Tryptophan. L-Serine + Indoleglycerol phosphate <=> L-Tryptophan + D-Glyceraldehyde 3-phosphate + H2O (R02722, EC 4.2.1.20). Catalysed by tryptophan synthase alpha chain: trpA (KV396_14560); tryptophan synthase beta chain: trpB (KV396_14565).

Phenylalanine biosynthesis, chorismate => phenylpyruvate => phenylalanine (module M00024, partly present):
1. Chorismate <=> Prephenate (R01715, EC 5.4.99.5). Catalysed by chorismate mutase: KV396_07205.
2. Prephenate <=> Phenylpyruvate. Prephenate <=> Phenylpyruvate + H2O + CO2 (R01373, EC 4.2.1.51). Catalysed by prephenate dehydratase: pheA (KV396_03990).
3. Phenylpyruvate <=> L-Phenylalanine. L-Phenylalanine + 2-Oxoglutarate <=> Phenylpyruvate + L-Glutamate (R00694, EC 2.6.1.1, 2.6.1.9). Catalysed by aspartate aminotransferase: KV396_02640; histidinol-phosphate aminotransferase: KV396_00805, KV396_05790.

Trehalose biosynthesis, D-glucose-1P => trehalose (module M00565, partly present):
1. D-Glucose 1-phosphate <=> ADP-glucose. ATP + D-Glucose 1-phosphate <=> Diphosphate + ADP-glucose (R00948, EC 2.7.7.27). Catalysed by glucose-1-phosphate adenylyltransferase: glgC (KV396_15670).
2. ADP-glucose <=> Amylose. Reaction R02421.
3. Amylose <=> Starch (R02110, EC 2.4.1.18). Catalysed by 1,4-alpha-glucan branching enzyme: glgB (KV396_13975).
4. Starch <=> Maltodextrin. Starch + n H2O <=> (n+1) Maltodextrin (R11261, EC 3.2.1.68). Catalysed by isoamylase: glgX (KV396_09745).
5. Maltodextrin <=> 1-alpha-D-[(1->4)-alpha-D-Glucosyl](n-1)-alpha-D-glucopyranoside. Reaction R01824.
6. 1-alpha-D-[(1->4)-alpha-D-Glucosyl](n-1)-alpha-D-glucopyranoside <=> alpha,alpha-Trehalose. Reaction R11256.

Further reactions:
- OPC8-CoA <=> trans-2-Enoyl-OPC8-CoA. OPC8-CoA + FAD <=> trans-2-Enoyl-OPC8-CoA + FADH2 (R07888, EC 1.3.3.6). Catalysed by acyl-CoA oxidase: KV396_09010.
- 3-Oxo-OPC8-CoA <=> OPC6-CoA. OPC6-CoA + Acetyl-CoA <=> CoA + 3-Oxo-OPC8-CoA (R07891, EC 2.3.1.16). Catalysed by acetyl-CoA acyltransferase: KV396_04220, KV396_15140.
- OPC6-CoA <=> trans-2-Enoyl-OPC6-CoA. OPC6-CoA + FAD <=> trans-2-Enoyl-OPC6-CoA + FADH2 (R07892, EC 1.3.3.6). Catalysed by acyl-CoA oxidase: KV396_09010.
- 3-Oxo-OPC6-CoA <=> OPC4-CoA. OPC4-CoA + Acetyl-CoA <=> CoA + 3-Oxo-OPC6-CoA (R07895, EC 2.3.1.16). Catalysed by acetyl-CoA acyltransferase: KV396_04220, KV396_15140.
- OPC4-CoA <=> trans-2-Enoyl-OPC4-CoA. OPC4-CoA + FAD <=> trans-2-Enoyl-OPC4-CoA + FADH2 (R07896, EC 1.3.3.6). Catalysed by acyl-CoA oxidase: KV396_09010.
- 3-Oxo-OPC4-CoA <=> (+)-7-Isojasmonic acid CoA. (+)-7-Isojasmonic acid CoA + Acetyl-CoA <=> CoA + 3-Oxo-OPC4-CoA (R07899, EC 2.3.1.16). Catalysed by acetyl-CoA acyltransferase: KV396_04220, KV396_15140.
- Acetyl-CoA <=> Acetoacetyl-CoA. 2 Acetyl-CoA <=> CoA + Acetoacetyl-CoA (R00238, EC 2.3.1.16, 2.3.1.9). Catalysed by acetyl-CoA C-acetyltransferase: KV396_13460; acetyl-CoA acyltransferase: KV396_04220, KV396_15140.
- (S)-3-Hydroxy-3-methylglutaryl-CoA <=> (R)-Mevalonate. (R)-Mevalonate + CoA + 2 NADP+ <=> (S)-3-Hydroxy-3-methylglutaryl-CoA + 2 NADPH + 2 H+ (R02082, EC 1.1.1.34). Catalysed by hydroxymethylglutaryl-CoA reductase (NADPH): KV396_14200.
- (S)-3-Hydroxy-3-methylglutaryl-CoA <=> (R)-Mevalonate. (R)-Mevalonate + CoA + 2 NAD+ <=> (S)-3-Hydroxy-3-methylglutaryl-CoA + 2 NADH + 2 H+ (R02081, EC 1.1.1.88). Catalysed by hydroxymethylglutaryl-CoA reductase: KV396_05365.
- Chorismate <=> 2-Amino-2-deoxyisochorismate. 2-Amino-2-deoxyisochorismate + L-Glutamate <=> Chorismate + L-Glutamine (R08956, EC 2.6.1.86). Catalysed by 2-amino-4-deoxychorismate synthase: KV396_12995.
- 2-Phosphoglycolate <=> Glycolate. 2-Phosphoglycolate + H2O <=> Glycolate + Orthophosphate (R01334, EC 3.1.3.18). Catalysed by phosphoglycolate phosphatase: KV396_06960.
- Glycolate + Oxygen <=> Glyoxylate + Hydrogen peroxide (R00475, EC 1.1.3.15). Catalysed by glycolate dehydrogenase FAD-linked subunit: KV396_11125.
- Hydrogen peroxide <=> Oxygen. 2 Hydrogen peroxide <=> Oxygen + 2 H2O (R00009, EC 1.11.1.6). Catalysed by catalase: KV396_05925.
- Glycine <=> L-Serine. 5,10-Methylenetetrahydrofolate + Glycine + H2O <=> Tetrahydrofolate + L-Serine (R00945, EC 2.1.2.1). Catalysed by glycine hydroxymethyltransferase: KV396_11150.
- Glycine <=> Ammonia. Glycine + Tetrahydrofolate + NAD+ <=> 5,10-Methylenetetrahydrofolate + Ammonia + CO2 + NADH + H+ (R01221, EC 1.4.1.27). Catalysed by glycine cleavage system P protein (glycine dehydrogenase): gcvP (KV396_11945); dihydrolipoyl dehydrogenase: lpdA (KV396_00070), lpdA (KV396_15260); glycine cleavage system T protein (aminomethyltransferase): KV396_11935; glycine cleavage system H protein: gcvH (KV396_11940).
- 2-Methoxy-6-all-trans-polyprenyl-1,4-benzoquinol <=> 5-Methoxy-2-methyl-3-(all-trans-polyprenyl)benzene-1,4-diol. S-Adenosyl-L-methionine + 2-Methoxy-6-all-trans-polyprenyl-1,4-benzoquinol <=> S-Adenosyl-L-homocysteine + 5-Methoxy-2-methyl-3-(all-trans-polyprenyl)benzene-1,4-diol (R09737, EC 2.1.1.201). Catalysed by demethylmenaquinone methyltransferase / 2-methoxy-6-polyprenyl-1,4-benzoquinol methylase: KV396_02940.
- D-Mannose 6-phosphate <=> D-Mannose 1-phosphate (R01818, EC 5.4.2.8). Catalysed by phosphomannomutase: KV396_01025.
- D-Mannose 1-phosphate <=> GDP-mannose. GTP + D-Mannose 1-phosphate <=> Diphosphate + GDP-mannose (R00885, EC 2.7.7.13). Catalysed by mannose-1-phosphate guanylyltransferase: KV396_01120.
- L-Galactose <=> L-Galactono-1,4-lactone. L-Galactose + NAD+ <=> L-Galactono-1,4-lactone + NADH + H+ (R07675, EC 1.1.1.122). Catalysed by D-threo-aldose 1-dehydrogenase: KV396_04420.
- Indoleglycerol phosphate <=> Indole. Indoleglycerol phosphate <=> Indole + D-Glyceraldehyde 3-phosphate (R02340, EC 4.2.1.20). Catalysed by tryptophan synthase alpha chain: trpA; tryptophan synthase beta chain: trpB.
- L-Methionine <=> S-Adenosyl-L-methionine. Orthophosphate + Diphosphate + S-Adenosyl-L-methionine <=> ATP + L-Methionine + H2O (R00177, EC 2.5.1.6). Catalysed by S-adenosylmethionine synthetase: metK (KV396_14625).
- L-Arogenate <=> L-Phenylalanine. L-Arogenate <=> L-Phenylalanine + H2O + CO2 (R00691, EC 4.2.1.51). Catalysed by prephenate dehydratase: pheA.
- trans,trans-Farnesyl diphosphate <=> di-trans,poly-cis-Undecaprenyl diphosphate. trans,trans-Farnesyl diphosphate + 8 Isopentenyl diphosphate <=> di-trans,poly-cis-Undecaprenyl diphosphate + 8 Diphosphate (R06447, EC 2.5.1.31). Catalysed by undecaprenyl diphosphate synthase: KV396_15890.
- Acyl-carrier protein + Malonyl-CoA <=> Malonyl-[acyl-carrier protein]. Malonyl-CoA + Acyl-carrier protein <=> CoA + Malonyl-[acyl-carrier protein] (R01626, EC 2.3.1.39). Catalysed by [acyl-carrier-protein] S-malonyltransferase: KV396_15605.
- Acetyl-CoA <=> Malonyl-CoA. ATP + Acetyl-CoA + HCO3- <=> ADP + Orthophosphate + Malonyl-CoA (R00742, EC 6.4.1.2). Catalysed by acetyl-CoA/propionyl-CoA/long-chain acyl-CoA carboxylase, biotin carboxylase, biotin carboxyl carrier protein: KV396_01010.
- Acetaldehyde <=> Acetate. Acetaldehyde + NAD+ + H2O <=> Acetate + NADH + H+ (R00710, EC 1.2.1.3). Catalysed by aldehyde dehydrogenase (NAD+): KV396_16390.
- Acetate <=> Acetyl-CoA. ATP + Acetate + CoA <=> AMP + Diphosphate + Acetyl-CoA (R00235, EC 6.2.1.1). Catalysed by acetyl-CoA synthetase: acs (KV396_02245), KV396_05885.
- Propanoyl-CoA + Acetyl-CoA <=> 2-Methylacetoacetyl-CoA. Propanoyl-CoA + Acetyl-CoA <=> CoA + 2-Methylacetoacetyl-CoA (R00927, EC 2.3.1.16). Catalysed by acetyl-CoA acyltransferase: KV396_04220, KV396_15140.
- cis-beta-D-Glucosyl-2-hydroxycinnamate <=> cis-2-Hydroxycinnamate. cis-beta-D-Glucosyl-2-hydroxycinnamate + H2O <=> cis-2-Hydroxycinnamate + D-Glucose (R04998, EC 3.2.1.21). Catalysed by beta-glucosidase: KV396_08280; beta-glucosidase: KV396_01390, KV396_08550, KV396_11050.
- Malonyl-CoA <=> Dodecanoyl-[acyl-carrier protein]. Malonyl-CoA + Acetyl-CoA <=> Dodecanoyl-[acyl-carrier protein] (R11671). Catalysed by 3-oxoacyl-[acyl-carrier protein] reductase: KV396_07420, KV396_07440, KV396_07460, KV396_15685; [acyl-carrier-protein] S-malonyltransferase: KV396_15605.
